Starch and sucrose metabolism in Coprococcus eutactus ATCC 27759
Subsystem of . (ModelSEED/MicrobiomeNotebooks), a genome-scale metabolic model of Coprococcus eutactus ATCC 27759. It holds 10 reactions and 12 genes.
The model file names no subsystems; reactions are grouped by the subsystem or pathway that their identifiers have in BiGG, VMH, KEGG or MetaCyc, so a group may be only a fragment of its pathway.

reaction | equation | compartment | EC | gene rule | PMID
rxn00022_c0: maltose glucohydrolase | H2O + Maltose => 2 D-Glucose | cytosol | 3.2.1.20 | MKNBNH_10745 | -
rxn08127_c0: Amylomaltase (maltotetraose) | Maltose + Maltotetraose <=> D-Glucose + Maltopentaose | cytosol | 2.4.1.25, 2.4.1.8, 3.2.1.20 | MKNBNH_00410 or MKNBNH_02310 or MKNBNH_10310 | -
rxn08128_c0: Amylomaltase (maltopentaose) | Maltose + Maltopentaose <=> D-Glucose + Maltohexaose | cytosol | 2.4.1.25, 2.4.1.8, 3.2.1.20 | MKNBNH_00410 or MKNBNH_02310 or MKNBNH_10310 | -
rxn08126_c0: Amylomaltase (maltotriose) | Maltose + Amylotriose <=> D-Glucose + Maltotetraose | cytosol | 2.4.1.25, 2.4.1.8, 3.2.1.20 | MKNBNH_00410 or MKNBNH_02310 or MKNBNH_10310 | -
rxn00698_c0: cellobiose:phosphate alpha-D-glucosyltransferase | Phosphate + CELB <=> D-Glucose + Glucose-1-phosphate | cytosol | 2.4.1.20 | MKNBNH_00320 | -
rxn00695_c0: ATP:alpha-D-glucose-1-phosphate adenylyltransferase | ATP + Glucose-1-phosphate => PPi + ADPglucose | cytosol | 2.7.7.27 | MKNBNH_11560 or MKNBNH_11565 | -
rxn01134_c0: Maltose alpha-D-glucosylmutase | Maltose <=> TRHL | cytosol | 5.4.99.16 | MKNBNH_04310 or MKNBNH_10810 | -
rxn01967_c0: beta-D-Glucose 1-phosphate 1,6-phosphomutase | beta-D-Glucose 1-phosphate <=> beta-D-Glucose 6-phosphate | cytosol | 5.4.2.6 | MKNBNH_03835 | -
rxn02760_c0: Sucrose 6-phosphate fructohydrolase | H2O + 6-Phosphosucrose <=> D-glucose-6-phosphate + D-Fructose | cytosol | 3.2.1.26 | MKNBNH_12180 | -
rxn00222_c0: cellobiose glucohydrolase | H2O + CELB => 2 D-Glucose | cytosol | 3.2.1.21, 3.2.1.74 | MKNBNH_02865 | -

Genes: MKNBNH_10745, MKNBNH_00410, MKNBNH_02310, MKNBNH_10310, MKNBNH_04310, MKNBNH_10810, MKNBNH_11560, MKNBNH_11565, MKNBNH_03835, MKNBNH_12180, MKNBNH_02865, MKNBNH_00320